One subsystem of Model Exported from COBRA Toolbox (hongzhonglu/yeast_GEM_multi_omics_analysis), a genome-scale metabolic model of Saccharomyces cerevisiae S288C: 47 reactions and 17 genes.

- ATP + glutathione + H2O -> ADP + glutathione + H+ + phosphate in the cytoplasm. reduced glutathione via ABC system, encoded by YCF1 [YDR135C].
- glutathione (s_0750) <-> glutathione (s_0753) in the cytoplasm. glutathione transport, encoded by YCF1 [YDR135C] or BPT1 [YLL015W].
- ATP + H2O + taurocholic acid -> ADP + H+ + phosphate + taurocholic acid in the cytoplasm. taurcholate via ABC system, encoded by YBT1 [YLL048C].
- glycogen (s_0773) -> glycogen (s_0774) in the cytoplasm. glycogen vacuolar 'transport' via autophagy, no gene assigned.
- H+ (s_0802) + L-aspartate (s_0977) -> H+ (s_0794) + L-aspartate (s_0973) in the cytoplasm. L-aspartate transport, encoded by AVT6 [YER119C].
- H+ (s_0802) + L-glutamate (s_0996) -> H+ (s_0794) + L-glutamate (s_0991) in the cytoplasm. L-glutamate transport, encoded by AVT6 [YER119C].
- H+ (s_0802) + L-histidine (s_1006) -> H+ (s_0794) + L-histidine (s_1009) in the cytoplasm. L-histidine transport, vacuolar, encoded by YPQ1 [YOL092W] or VBA2 [YBR293W] or VBA3 [YCL069W] or VBA1 [YMR088C].
- H+ (s_0802) + L-lysine (s_1025) -> H+ (s_0794) + L-lysine (s_1028) in the cytoplasm. L-lysine transport, encoded by YPQ1 [YOL092W] or VBA2 [YBR293W] or VBA3 [YCL069W] or VBA1 [YMR088C].
- H+ (s_0802) + putrescine (s_1389) <-> H+ (s_0794) + putrescine (s_1391) in the cytoplasm. putrescine transport, encoded by TPO1 [YLL028W] or TPO4 [YOR273C].
- H+ (s_0802) + spermidine (s_1439) <-> H+ (s_0794) + spermidine (s_1441) in the cytoplasm. spermidine transport, encoded by TPO1 [YLL028W] or TPO4 [YOR273C].
- H+ (s_0802) + spermine (s_1442) <-> H+ (s_0794) + spermine (s_1444) in the cytoplasm. spermine transport, encoded by TPO2 [YGR138C] or TPO1 [YLL028W] or TPO4 [YOR273C] or TPO3 [YPR156C].
- H+ (s_0794) <-> H+ (s_0802) in the cytoplasm. H+ diffusion, no gene assigned.
- trehalose (s_1520) <-> trehalose (s_1522) in the cytoplasm. trehalose vacuolar transport, no gene assigned.
- H2O (s_0803) <-> H2O (s_0810) in the cytoplasm. water diffusion, no gene assigned.
- H2O + Ca(2+) + ATP -> H+ + phosphate + Ca(2+) + ADP in the cytoplasm. Calcium-transporting ATPase 2 (EC 3.6.3.8) (Vacuolar Ca(2+)-ATPase), encoded by PMC1 [YGL006W]. added after new annotation (PR #142)
- H+ (s_0794) + Ala-Glu (s_4038) <-> H+ (s_0802) + Ala-Glu (s_4039) in the cytoplasm. L-alanyl-L-glutamate transport in via proton symport, no gene assigned.
- H+ (s_0794) + Ala-Thr (s_4041) <-> H+ (s_0802) + Ala-Thr (s_4042) in the cytoplasm. Ala-Thr transport via proton symport, no gene assigned. added after the Biolog update (PR #149); Ala-Thr_N Source
- H+ (s_0794) + Gly-Met (s_4086) <-> H+ (s_0802) + Gly-Met (s_4087) in the cytoplasm. Gly-Met transport via proton symport, no gene assigned.
- H+ (s_0794) + Gly-Gln (s_4057) <-> H+ (s_0802) + Gly-Gln (s_4058) in the cytoplasm. Gly-Gln transport via proton symport, no gene assigned.
- H+ (s_0794) + Ala-Gln (s_4035) <-> H+ (s_0802) + Ala-Gln (s_4036) in the cytoplasm. Ala-Gln transport via proton symport, no gene assigned.
- H+ (s_0794) + Ala-His (s_4051) <-> H+ (s_0802) + Ala-His (s_4052) in the cytoplasm. Ala-His transport via proton symport, no gene assigned.
- H+ (s_0794) + Ala-Asp (s_4120) <-> H+ (s_0802) + Ala-Asp (s_4121) in the cytoplasm. ala-L-asp-L transport via proton symport, no gene assigned.
- H+ (s_0794) + Gly-Glu (s_4060) <-> H+ (s_0802) + Gly-Glu (s_4061) in the cytoplasm. Gly-Glu transport via proton symport (cytosol to vacuole), no gene assigned. added after the Biolog update (PR #149); Gly-Glu_N Source
- L-methionine (s_1029) <-> L-methionine (s_3758) in the cytoplasm. L-methionine transport, vacuoluar, no gene assigned. added after the Biolog update (PR #149); L-methionine_N Source
- L-threonine (s_1045) <-> L-threonine (s_4043) in the cytoplasm. L-threonine transport, vacuoluar, no gene assigned. added after the Biolog update (PR #149); L-threonine_N Source
- H+ (s_0794) + Met-Ala (s_4144) <-> H+ (s_0802) + Met-Ala (s_3757) in the cytoplasm. Met-Ala transport via proton symport (cytosol to vacuole), no gene assigned. added after the Biolog update (PR #149); Met-Ala_N Source
- H+ (s_0794) + Ala-Leu (s_4169) <-> H+ (s_0802) + Ala-Leu (s_3840) in the cytoplasm. Ala-Leu transport via proton symport (cytosol to vacuole), no gene assigned. added after the Biolog update (PR #149); Ala-Leu_N Source
- H+ (s_0794) + Ala-Gly (s_4171) <-> H+ (s_0802) + Ala-Gly (s_3838) in the cytoplasm. L-alanylglycine transport via proton antiport, no gene assigned.
- H+ (s_0794) + Gly-Asn (s_4054) <-> H+ (s_0802) + Gly-Asn (s_4055) in the cytoplasm. Gly-Asn transport via proton symport, no gene assigned. added after the Biolog update (PR #149); Gly-Asn_N Source
- H+ (s_0794) + L-alanine (s_0955) <-> H+ (s_0802) + L-alanine (s_3759) in the cytoplasm. L-alanine transport in via proton symport, no gene assigned.
- H+ (s_0794) + L-glycine (s_1003) <-> H+ (s_0802) + L-glycine (s_3839) in the cytoplasm. Glycine transport (vacuole), no gene assigned.
- ATP (s_0434) + ADP (s_3883) <-> ADP (s_0394) + ATP (s_3881) in the cytoplasm. ATP transport, no gene assigned.
- D-mannose 6-phosphate (s_0574) <-> D-mannose 6-phosphate (s_3898) in the cytoplasm. D-mannose 6-phosphate transport, no gene assigned.
- H+ (s_0802) + polyphosphate (s_4290) <-> H+ (s_0794) + polyphosphate (s_4018) in the cytoplasm. polyphosphate transport, v-c, no gene assigned. Volatile esters and polyphosphate curation (PR #337)
- H+ (s_0802) + L-asparagine (s_0969) -> H+ (s_0794) + L-asparagine (s_0972) in the cytoplasm. L-asparagine transport, encoded by AVT1 [YJR001W].
- H+ (s_0802) + L-asparagine (s_0972) -> H+ (s_0794) + L-asparagine (s_0969) in the cytoplasm. L-aspartate transport, encoded by AVT3 [YKL146W] or AVT4 [YNL101W].
- H+ (s_0802) + L-glutamine (s_0999) -> H+ (s_0794) + L-glutamine (s_1002) in the cytoplasm. L-glutamine transport, encoded by AVT1 [YJR001W].
- H+ (s_0802) + L-glutamine (s_1002) -> H+ (s_0794) + L-glutamine (s_0999) in the cytoplasm. L-glutamine transport, encoded by AVT3 [YKL146W] or AVT4 [YNL101W].
- L-isoleucine (s_1019) <-> L-isoleucine (s_1016) in the cytoplasm. L-isoleucine transport, encoded by ATG22 [YCL038C].
- H+ (s_0802) + L-isoleucine (s_1016) -> H+ (s_0794) + L-isoleucine (s_1019) in the cytoplasm. L-isoleucine transport, encoded by AVT1 [YJR001W].
- H+ (s_0802) + L-isoleucine (s_1019) -> H+ (s_0794) + L-isoleucine (s_1016) in the cytoplasm. L-isoleucine transport, encoded by AVT3 [YKL146W] or AVT4 [YNL101W].
- L-leucine (s_1024) <-> L-leucine (s_1021) in the cytoplasm. L-leucine transport, vacuoluar, encoded by ATG22 [YCL038C].
- H+ (s_0802) + L-leucine (s_1021) -> H+ (s_0794) + L-leucine (s_1024) in the cytoplasm. L-leucine transport, vacuoluar, encoded by AVT1 [YJR001W].
- H+ (s_0802) + L-leucine (s_1024) -> H+ (s_0794) + L-leucine (s_1021) in the cytoplasm. L-leucine transport, vacuoluar, encoded by AVT3 [YKL146W] or AVT4 [YNL101W].
- L-tyrosine (s_1055) <-> L-tyrosine (s_1051) in the cytoplasm. L-tyrosine transport, encoded by ATG22 [YCL038C].
- H+ (s_0802) + L-tyrosine (s_1051) -> H+ (s_0794) + L-tyrosine (s_1055) in the cytoplasm. L-tyrosine transport, encoded by VBA2 [YBR293W] or AVT1 [YJR001W].
- H+ (s_0802) + L-tyrosine (s_1055) -> H+ (s_0794) + L-tyrosine (s_1051) in the cytoplasm. L-tyrosine transport, encoded by AVT3 [YKL146W] or AVT4 [YNL101W].

Genes: YCF1, YBT1, BPT1, AVT1, AVT3, AVT4, AVT6, YPQ1, VBA2, VBA3, VBA1, ATG22, TPO1, TPO4, TPO2, TPO3, PMC1

Subsystem: Transport [c, v]